One subsystem of SRR9206484.asm1 (Gibbons-Lab/2021_microbiome_course_data), a genome-scale metabolic model of an organism or community that the file does not name: 29 reactions and 20 genes.
The model file names no subsystems; reactions are grouped by the subsystem or pathway that their identifiers have in BiGG, VMH, KEGG or MetaCyc, so a group may be only a fragment of its pathway.

1. Acetylglutamate kinase, EC 2.7.2.8
   N-Acetyl-L-glutamate + ATP -> N-Acetyl-L-glutamyl 5-phosphate + ADP  (cytosol)
   Genes: k141_29_117

2. N-acetyl-g-glutamyl-phosphate reductase, EC 1.2.1.38
   N-Acetyl-L-glutamate 5-semialdehyde + NADP+ + Phosphate <-> N-Acetyl-L-glutamyl 5-phosphate + H+ + NADPH  (cytosol)
   Genes: k141_47_48

3. Acetylornithine deacetylase, EC 3.5.1.14, 3.5.1.16
   N2-Acetyl-L-ornithine + H2O -> Acetate + Ornithine  (cytosol)
   Genes: k141_59_26

4. Ornithine carbamoyltransferase, EC 2.1.3.3
   Carbamoyl phosphate + Ornithine <-> L-Citrulline + H+ + Phosphate  (cytosol)
   Genes: k141_47_23

5. Argininosuccinate synthase, EC 6.3.4.5
   L-Aspartate + ATP + L-Citrulline -> AMP + N(omega)-(L-Arginino)succinate + H+ + Diphosphate  (cytosol)
   Genes: k141_47_41 or k141_47_50

6. Argininosuccinate lyase, EC 4.3.2.1
   N(omega)-(L-Arginino)succinate <-> L-Arginine + Fumarate  (cytosol)
   Genes: k141_47_41

7. Arginine decarboxylase, EC 4.1.1.19
   L-Arginine + H+ -> Agmatine + CO2  (cytosol)
   Genes: k141_29_118

8. L Arginine pyruvate transaminase, EC 2.6.1.84
   L-Arginine + Pyruvate <-> 2-Oxoarginine + L-Alanine  (cytosol)
   Genes: k141_108_4

9. Ornithine transaminase, EC 2.6.1.13
   2-Oxoglutarate + Ornithine <-> L-Glutamate 5-semialdehyde + L-Glutamate  (cytosol)
   Genes: k141_47_47

10. L-glutamate 5-semialdehyde dehydratase (spontaneous)
   L-Glutamate 5-semialdehyde -> 1-Pyrroline-5-carboxylate + H2O + H+  (cytosol)
   Genes: none (spontaneous)

11. Pyrroline-5-carboxylate reductase, EC 1.5.1.2
   1-Pyrroline-5-carboxylate + 2 H+ + NADPH -> NADP+ + L-Proline  (cytosol)
   Genes: k141_47_46

12. Pyrroline-5-carboxylate reductase(nadh), EC 1.5.1.2, 1.5.99.8
   1-Pyrroline-5-carboxylate + 2 H+ + NADH -> NAD+ + L-Proline  (cytosol)
   Genes: k141_47_46

13. Acetylornithine transaminase, EC 2.6.1.11
   N2-Acetyl-L-ornithine + 2-Oxoglutarate <-> N-Acetyl-L-glutamate 5-semialdehyde + L-Glutamate  (cytosol)
   Genes: k141_47_47

14. N-acetylornithine deacetylase
   N-Acetyl-L-glutamate 5-semialdehyde + H2O -> Acetate + L-Glutamate 5-semialdehyde  (cytosol)
   Genes: k141_59_26

15. Glutamate 5-kinase, EC 2.7.2.11
   ATP + L-Glutamate -> ADP + L-Glutamate 5-phosphate  (cytosol)
   Genes: k141_47_24 or k141_47_25

16. Glutamate-5-semialdehyde dehydrogenase, EC 1.2.1.41
   L-Glutamate 5-phosphate + H+ + NADPH -> L-Glutamate 5-semialdehyde + NADP+ + Phosphate  (cytosol)
   Genes: k141_47_24

17. Glutamate 5 semialdehyde dehydrogenase, EC 1.2.1.41
   L-Glutamate 5-phosphate + H+ + NADH -> L-Glutamate 5-semialdehyde + NAD+ + Phosphate  (cytosol)
   Genes: k141_47_24

18. Adenosylmethionine decarboxylase, EC 4.1.1.50
   S-Adenosyl-L-methionine + H+ -> S-Adenosylmethioninamine + CO2  (cytosol)

19. Spermidine synthase, EC 2.5.1.16
   S-Adenosylmethioninamine + Putrescine -> 5-Methylthioadenosine + H+ + Spermidine  (cytosol)

20. Methylthioadenosine nucleosidase, EC 3.2.2.16, 3.2.2.9
   5-Methylthioadenosine + H2O -> 5-Methylthio-D-ribose + Adenine  (cytosol)
   Genes: k141_80_5 or k141_89_18

21. 5-methylthioribose kinase, EC 2.7.1.100
   5-Methylthio-D-ribose + ATP -> 5-Methylthio-5-deoxy-D-ribose 1-phosphate + ADP + H+  (cytosol)

22. 5-methylthioribose-1-phosphate isomerase, EC 5.3.1.23
   5-Methylthio-5-deoxy-D-ribose 1-phosphate <-> 5-Methylthio-5-deoxy-D-ribulose 1-phosphate  (cytosol)

23. 5-Methylthio-5-deoxy-D-ribulose 1-phosphate dehydratase, EC 4.2.1.109
   5-Methylthio-5-deoxy-D-ribulose 1-phosphate -> 2,3-diketo-5-methylthio-1-phosphopentane + H2O  (cytosol)

24. Aminopeptidase (pro-gly)
   H2O + L-Prolinylglycine -> Glycine + L-Proline  (cytosol)
   Genes: k141_104_22 or k141_53_10

25. Arginine decarboxylase, EC 4.1.1.19
   L-Arginine + H+ -> Agmatine + CO2  (periplasm)
   Genes: k141_29_118

26. Carbamoyl-phosphate synthase (glutamine-hydrolysing), EC 6.3.5.5
   2 ATP + L-Glutamine + H2O + Bicarbonate -> 2 ADP + Carbamoyl phosphate + L-Glutamate + 2 H+ + Phosphate  (cytosol)
   Genes: k141_62_44 or k141_62_45 or (k141_32_72 and k141_62_45) or (k141_62_44 and k141_62_45)

27. Trans-4-Hydroxy-L-proline:NAD+ 5-oxidoreductase Arginine and proline metabolism EC:1.5.1.2, EC 1.5.1.12
   Trans 4 Hydroxy L proline + NAD+ <-> L 1 Pyrroline 3 hydroxy 5 carboxylate + 2 H+ + NADH  (cytosol)

28. L-1-pyrroline-3-hydroxy-5-carboxylate dehydrogenase, EC 1.2.1.88, 1.5.1.12
   L 1 Pyrroline 3 hydroxy 5 carboxylate + 2 H2O + NAD+ -> L erythro 4 Hydroxyglutamate + H+ + NADH  (cytosol)

29. L erythro 4 Hydroxyglutamate2 oxoglutarate aminotransferase, EC 2.6.1.23
   2-Oxoglutarate + L erythro 4 Hydroxyglutamate -> 4 Hydroxy 2 oxoglutarate + L-Glutamate  (cytosol)
   Genes: k141_108_4 or k141_45_4

Subsystem: Arginine and proline metabolism